Actinobacillus_5 (cgj-tang/MAMBO_MCMC_run): Glycolysis / Gluconeogenesis
Organism: an organism or community that the file does not name
15 reactions and 18 genes.
The model file names no subsystems; reactions are grouped by the subsystem or pathway that their identifiers have in BiGG, VMH, KEGG or MetaCyc, so a group may be only a fragment of its pathway.

- 2-Phospho-D-glycerate <=> H2O + Phosphoenolpyruvate in the cytosol_0. 2-Phospho-D-glycerate hydro-lyase (EC 4.2.1.11), encoded by kb|g.2152.peg.204.
- ATP + Pyruvate <=> ADP + Phosphoenolpyruvate in the cytosol_0. ATP:pyruvate O2-phosphotransferase (EC 2.7.1.40), encoded by kb|g.2152.peg.1490.
- D-Glucose <=> beta-D-Glucose in the cytosol_0. alpha-D-Glucose 1-epimerase (EC 5.1.3.3), encoded by kb|g.2152.peg.162.
- NAD + L-Lactate <=> NADH + Pyruvate + H+ in the cytosol_0. (S)-Lactate:NAD+ oxidoreductase (EC 1.1.1.27), encoded by kb|g.2152.peg.1665.
- Pyruvate + TPP + H+ => CO2 + 2-Hydroxyethyl-ThPP in the cytosol_0. pyruvate:thiamin diphosphate acetaldehydetransferase (EC 1.2.4.1, 2.2.1.6, 4.1.1.1), encoded by (((kb|g.2152.peg.249) or (kb|g.2152.peg.1491)) and ((kb|g.2152.peg.2046) or (kb|g.2152.peg.1086))) or (kb|g.2152.peg.2160).
- Lipoamide + 2-Hydroxyethyl-ThPP <=> TPP + S-Acetyldihydrolipoamide in the cytosol_0. 2-(alpha-Hydroxyethyl)thiamine diphosphate:lipoamide (EC 1.2.4.1), encoded by kb|g.2152.peg.2160.
- Acetyl-CoA + Dihydrolipoamide <=> CoA + S-Acetyldihydrolipoamide in the cytosol_0. acetyl-CoA:enzyme N6-(dihydrolipoyl)lysine S-acetyltransferase (EC 2.3.1.12), encoded by kb|g.2152.peg.2185.
- NAD + Phosphate + Glyceraldehyde3-phosphate <=> NADH + 1,3-Bisphospho-D-glycerate in the cytosol_0. D-Glyceraldehyde-3-phosphate:NAD+ oxidoreductase(phosphorylating) (EC 1.2.1.12, 1.2.1.59), encoded by kb|g.2152.peg.1255.
- ATP + H+ + 3-Phosphoglycerate <=> ADP + 1,3-Bisphospho-D-glycerate in the cytosol_0. ATP:3-phospho-D-glycerate 1-phosphotransferase (EC 2.7.2.3), encoded by kb|g.2152.peg.427.
- NAD + Ethanol <=> NADH + H+ + Acetaldehyde in the cytosol_0. Ethanol:NAD+ oxidoreductase (EC 1.1.1.1, 1.1.1.71), encoded by (kb|g.2152.peg.1769) or (kb|g.2152.peg.742).
- 2-Phospho-D-glycerate <=> 3-Phosphoglycerate in the cytosol_0. 2-Phospho-D-glycerate 2,3-phosphomutase (EC 5.4.2.1, 5.4.2.11, 5.4.2.12), encoded by kb|g.2152.peg.2075.
- D-glucose-6-phosphate <=> beta-D-Glucose 6-phosphate in the cytosol_0. alpha-D-Glucose 6-phosphate ketol-isomerase (EC 5.1.3.15, 5.3.1.9), encoded by kb|g.2152.peg.481.
- beta-D-Glucose 6-phosphate <=> D-fructose-6-phosphate in the cytosol_0. beta-D-Glucose 6-phosphate ketol-isomerase (EC 5.3.1.9), encoded by kb|g.2152.peg.481.
- ATP + Oxaloacetate + H+ => ADP + CO2 + Phosphoenolpyruvate in the cytosol_0. ATP:oxaloacetate carboxy-lyase (transphosphorylating) (EC 4.1.1.49), encoded by kb|g.2152.peg.2098.
- Glyceraldehyde3-phosphate <=> Glycerone-phosphate in the cytosol_0. D-Glyceraldehyde-3-phosphate ketol-isomerase (EC 5.3.1.1), encoded by kb|g.2152.peg.1039.